Metabolic pathways - Luteibacter flocculans (part 3 of 7)
KEGG pathway lfl01100
Organism: Luteibacter flocculans (Prokaryotes > Bacteria > other Gammaproteobacteria > Luteibacter)
Derived from the reference map by orthology, which does not show that the pathway is active here.

Adenine ribonucleotide degradation, AMP => Urate (module M00958, complete in this genome):
(3) From the substrate of step 1: AMP <=> Adenosine. AMP + H2O <=> Adenosine + Orthophosphate (R00183, EC 3.1.3.5). Catalysed by 5'-nucleotidase: IM816_12595; 5'/3'-nucleotidase: surE.
(4) Adenosine <=> Inosine. Adenosine + H2O <=> Inosine + Ammonia (R01560, EC 3.5.4.4). Catalysed by purine-nucleoside/S-methyl-5'-thioadenosine phosphorylase / adenosine deaminase: pgeF.
(5) Inosine <=> Hypoxanthine. Inosine + Orthophosphate <=> Hypoxanthine + alpha-D-Ribose 1-phosphate (R01863, EC 2.4.2.1). Catalysed by purine-nucleoside/S-methyl-5'-thioadenosine phosphorylase / adenosine deaminase: pgeF.
(6) Hypoxanthine <=> Xanthine. Hypoxanthine + NAD+ + H2O <=> Xanthine + NADH + H+ (R01768, EC 1.17.1.4). Catalysed by xanthine dehydrogenase YagR molybdenum-binding subunit: IM816_18460; xanthine dehydrogenase YagS FAD-binding subunit: IM816_18465; xanthine dehydrogenase YagT iron-sulfur-binding subunit: paoA (IM816_18470).
(7) Xanthine <=> Urate. Xanthine + NAD+ + H2O <=> Urate + NADH + H+ (R02103, EC 1.17.1.4). Catalysed by xanthine dehydrogenase YagR molybdenum-binding subunit: IM816_18460; xanthine dehydrogenase YagS FAD-binding subunit: IM816_18465; xanthine dehydrogenase YagT iron-sulfur-binding subunit: paoA.

Guanine ribonucleotide biosynthesis, IMP => GDP,GTP (module M00050, complete in this genome):
(1) IMP <=> Xanthosine 5'-phosphate. IMP + NAD+ + H2O <=> Xanthosine 5'-phosphate + NADH + H+ (R01130, EC 1.1.1.205). Catalysed by IMP dehydrogenase: guaB (IM816_09585).
(2) Xanthosine 5'-phosphate <=> GMP. ATP + Xanthosine 5'-phosphate + Ammonia <=> AMP + Diphosphate + GMP (R01230, EC 6.3.5.2). Catalysed by GMP synthase (glutamine-hydrolysing): IM816_00970, guaA (IM816_09580). Alternatively: ATP + Xanthosine 5'-phosphate + L-Glutamine + H2O <=> AMP + Diphosphate + GMP + L-Glutamate (R01231, EC 6.3.5.2). Catalysed by GMP synthase (glutamine-hydrolysing): IM816_00970, guaA.
(3) GMP <=> GDP. ATP + GMP <=> ADP + GDP (R00332, EC 2.7.4.8). Catalysed by guanylate kinase: gmk (IM816_02210).
(4) GDP <=> GTP. ATP + GDP <=> ADP + GTP (R00330, EC 2.7.4.6). Catalysed by nucleoside-diphosphate kinase: ndk.

Pyrimidine ribonucleotide biosynthesis, UMP => UDP/UTP,CDP/CTP (module M00052, complete in this genome):
(1) UMP <=> UDP. ATP + UMP <=> ADP + UDP (R00158, EC 2.7.4.22). Catalysed by uridylate kinase: IM816_13675.
(2) UDP <=> UTP. ATP + UDP <=> ADP + UTP (R00156, EC 2.7.4.6). Catalysed by nucleoside-diphosphate kinase: ndk.
(3) UTP <=> CTP. ATP + UTP + Ammonia <=> ADP + Orthophosphate + CTP (R00571, EC 6.3.4.2). Catalysed by CTP synthase: IM816_11595. Alternatively: ATP + UTP + L-Glutamine + H2O <=> ADP + Orthophosphate + CTP + L-Glutamate (R00573, EC 6.3.4.2). Catalysed by CTP synthase: IM816_11595.
(4) CTP <=> CDP. ATP + CDP <=> ADP + CTP (R00570, EC 2.7.4.6). Catalysed by nucleoside-diphosphate kinase: ndk.

Tyrosine degradation, tyrosine => homogentisate (module M00044, complete in this genome):
(1) L-Tyrosine <=> 3-(4-Hydroxyphenyl)pyruvate. L-Tyrosine + 2-Oxoglutarate <=> 3-(4-Hydroxyphenyl)pyruvate + L-Glutamate (R00734, EC 2.6.1.1, 2.6.1.57, 2.6.1.9). Catalysed by aspartate aminotransferase: IM816_07050; histidinol-phosphate aminotransferase: hisC, IM816_05590; aromatic-amino-acid transaminase: IM816_17180.
(2) 3-(4-Hydroxyphenyl)pyruvate <=> Homogentisate. 3-(4-Hydroxyphenyl)pyruvate + Oxygen <=> Homogentisate + CO2 (R02521, EC 1.13.11.27). Catalysed by 4-hydroxyphenylpyruvate dioxygenase: hppD (IM816_14665).
(3) Homogentisate <=> 4-Maleylacetoacetate. Homogentisate + Oxygen <=> 4-Maleylacetoacetate (R02519, EC 1.13.11.5). Catalysed by homogentisate 1,2-dioxygenase: IM816_14660.
(4) 4-Maleylacetoacetate <=> 4-Fumarylacetoacetate (R03181, EC 5.2.1.2). Catalysed by maleylacetoacetate isomerase: maiA (IM816_14575).
(5) 4-Fumarylacetoacetate <=> Acetoacetate + Fumarate. Acetoacetate + Fumarate <=> 4-Fumarylacetoacetate + H2O (R01364, EC 3.7.1.2). Catalysed by fumarylacetoacetate (FAA) hydrolase: IM816_14655.

Histidine degradation, histidine => N-formiminoglutamate => glutamate (module M00045, complete in this genome):
(1) L-Histidine <=> Urocanate. L-Histidine <=> Urocanate + Ammonia (R01168, EC 4.3.1.3). Catalysed by histidine ammonia-lyase: IM816_05440.
(2) Urocanate <=> 4-Imidazolone-5-propanoate. 4-Imidazolone-5-propanoate <=> Urocanate + H2O (R02914, EC 4.2.1.49). Catalysed by urocanate hydratase: IM816_04660.
(3) 4-Imidazolone-5-propanoate <=> N-Formimino-L-glutamate. 4-Imidazolone-5-propanoate + H2O <=> N-Formimino-L-glutamate (R02288, EC 3.5.2.7). Catalysed by imidazolonepropionase: IM816_06820.
(4) N-Formimino-L-glutamate <=> N-Formyl-L-glutamate. N-Formimino-L-glutamate + H2O <=> N-Formyl-L-glutamate + Ammonia (R02286, EC 3.5.3.13). Catalysed by formimidoylglutamate deiminase: IM816_06835.
(5) N-Formyl-L-glutamate <=> L-Glutamate. N-Formyl-L-glutamate + H2O <=> Formate + L-Glutamate (R00525, EC 3.5.1.68). Catalysed by N-formylglutamate deformylase: hutG (IM816_12170).

Pantothenate biosynthesis, valine/L-aspartate => pantothenate (module M00119, complete in this genome):
(1) L-Valine <=> 3-Methyl-2-oxobutanoic acid. Reaction R01214 (IM816_01165, IM816_15645), as in step 5 of module M00019.
(2) 3-Methyl-2-oxobutanoic acid <=> 2-Dehydropantoate. 5,10-Methylenetetrahydrofolate + 3-Methyl-2-oxobutanoic acid + H2O <=> Tetrahydrofolate + 2-Dehydropantoate (R01226, EC 2.1.2.11). Catalysed by 3-methyl-2-oxobutanoate hydroxymethyltransferase: panB (IM816_11640).
(3) 2-Dehydropantoate <=> (R)-Pantoate. (R)-Pantoate + NADP+ <=> 2-Dehydropantoate + NADPH + H+ (R02472, EC 1.1.1.169). Catalysed by 2-dehydropantoate 2-reductase: panE (IM816_11525).
(4) New starting compound: L-Aspartate <=> beta-Alanine. L-Aspartate <=> beta-Alanine + CO2 (R00489, EC 4.1.1.11). Catalysed by aspartate 1-decarboxylase: IM816_11630.
(5) (R)-Pantoate + beta-Alanine <=> Pantothenate. ATP + (R)-Pantoate + beta-Alanine <=> AMP + Diphosphate + Pantothenate (R02473, EC 6.3.2.1). Catalysed by pantoate--beta-alanine ligase: IM816_11635.

Coenzyme A biosynthesis, pantothenate => CoA (module M00120, complete in this genome):
(1) Pantothenate <=> D-4'-Phosphopantothenate. ATP + Pantothenate <=> ADP + D-4'-Phosphopantothenate (R03018, EC 2.7.1.33). Catalysed by type III pantothenate kinase: IM816_14755.
(2) D-4'-Phosphopantothenate <=> (R)-4'-Phosphopantothenoyl-L-cysteine. CTP + D-4'-Phosphopantothenate + L-Cysteine <=> CMP + Diphosphate + (R)-4'-Phosphopantothenoyl-L-cysteine (R04231, EC 6.3.2.5). Catalysed by phosphopantothenoylcysteine decarboxylase / phosphopantothenate---cysteine ligase: coaBC (IM816_00875).
(3) (R)-4'-Phosphopantothenoyl-L-cysteine <=> Pantetheine 4'-phosphate. (R)-4'-Phosphopantothenoyl-L-cysteine <=> Pantetheine 4'-phosphate + CO2 (R03269, EC 4.1.1.36). Catalysed by phosphopantothenoylcysteine decarboxylase / phosphopantothenate---cysteine ligase: coaBC.
(4) Pantetheine 4'-phosphate <=> Dephospho-CoA. ATP + Pantetheine 4'-phosphate <=> Diphosphate + Dephospho-CoA (R03035, EC 2.7.7.3). Catalysed by pantetheine-phosphate adenylyltransferase: coaD (IM816_13550).
(5) Dephospho-CoA <=> CoA. ATP + Dephospho-CoA <=> ADP + CoA (R00130, EC 2.7.1.24). Catalysed by dephospho-CoA kinase: IM816_04680.

Biotin biosynthesis, pimeloyl-ACP/CoA => biotin (module M00123, complete in this genome):
(1) Pimeloyl-[acyl-carrier protein] <=> 8-Amino-7-oxononanoate. Pimeloyl-[acyl-carrier protein] + L-Alanine <=> 8-Amino-7-oxononanoate + Acyl-carrier protein + CO2 (R10124, EC 2.3.1.47). Catalysed by 8-amino-7-oxononanoate synthase: IM816_01085.
(2) New starting compound: Pimeloyl-CoA <=> 8-Amino-7-oxononanoate. Pimeloyl-CoA + L-Alanine <=> 8-Amino-7-oxononanoate + CoA + CO2 (R03210, EC 2.3.1.47). Catalysed by 8-amino-7-oxononanoate synthase: IM816_01085.
(3) 8-Amino-7-oxononanoate <=> 7,8-Diaminononanoate. S-Adenosyl-L-methionine + 8-Amino-7-oxononanoate <=> S-Adenosyl-4-methylthio-2-oxobutanoate + 7,8-Diaminononanoate (R03231, EC 2.6.1.62). Catalysed by adenosylmethionine---8-amino-7-oxononanoate aminotransferase: IM816_03400.
(4) 7,8-Diaminononanoate <=> Dethiobiotin. ATP + 7,8-Diaminononanoate + CO2 <=> ADP + Orthophosphate + Dethiobiotin (R03182, EC 6.3.3.3). Catalysed by dethiobiotin synthetase: bioD (IM816_01810).
(5) Dethiobiotin <=> Biotin. Dethiobiotin + Sulfur donor + 2 S-Adenosyl-L-methionine + 2 e- + 2 H+ <=> Biotin + 2 L-Methionine + 2 5'-Deoxyadenosine (R01078, EC 2.8.1.6). Catalysed by biotin synthase: bioB (IM816_01090).

Galactonate degradation, De Ley-Doudoroff pathway, galactonate => glycerate-3P (module M00552, complete in this genome):
(1) D-Galactonate <=> 2-Dehydro-3-deoxy-D-galactonate. D-Galactonate <=> 2-Dehydro-3-deoxy-D-galactonate + H2O (R03033, EC 4.2.1.6). Catalysed by galactonate dehydratase: dgoD (IM816_01635).
(2) 2-Dehydro-3-deoxy-D-galactonate <=> 2-Dehydro-3-deoxy-6-phospho-D-galactonate. ATP + 2-Dehydro-3-deoxy-D-galactonate <=> ADP + 2-Dehydro-3-deoxy-6-phospho-D-galactonate (R03387, EC 2.7.1.58). Catalysed by 2-dehydro-3-deoxygalactonokinase: IM816_01670.
(3) 2-Dehydro-3-deoxy-6-phospho-D-galactonate <=> D-Glyceraldehyde 3-phosphate. 2-Dehydro-3-deoxy-6-phospho-D-galactonate <=> Pyruvate + D-Glyceraldehyde 3-phosphate (R01064, EC 4.1.2.21). Catalysed by 2-dehydro-3-deoxyphosphogalactonate aldolase: IM816_01640.
(4) D-Glyceraldehyde 3-phosphate <=> 3-Phospho-D-glyceroyl phosphate. Reaction R01061 (gap), as in step 6 of module M00001.
(5) 3-Phospho-D-glyceroyl phosphate <=> 3-Phospho-D-glycerate. Reaction R01512 (IM816_14580), as in step 7 of module M00001.

Adenine ribonucleotide biosynthesis, IMP => ADP,ATP (module M00049, complete in this genome):
(1) IMP <=> N6-(1,2-Dicarboxyethyl)-AMP. GTP + IMP + L-Aspartate <=> GDP + Orthophosphate + N6-(1,2-Dicarboxyethyl)-AMP (R01135, EC 6.3.4.4). Catalysed by adenylosuccinate synthase: IM816_11040.
(2) N6-(1,2-Dicarboxyethyl)-AMP <=> AMP. N6-(1,2-Dicarboxyethyl)-AMP <=> Fumarate + AMP (R01083, EC 4.3.2.2). Catalysed by adenylosuccinate lyase: purB.
(3) AMP <=> ADP. ATP + AMP <=> 2 ADP (R00127, EC 2.7.4.3). Catalysed by adenylate kinase: IM816_15900.
(4) ADP <=> ATP. ATP + NDP <=> ADP + Nucleoside triphosphate (R00331, EC 2.7.4.6). Catalysed by nucleoside-diphosphate kinase: ndk.

CMP-KDO biosynthesis, ribulose-5P => CMP-KDO (module M00063, complete in this genome):
(1) D-Ribulose 5-phosphate <=> D-Arabinose 5-phosphate. D-Arabinose 5-phosphate <=> D-Ribulose 5-phosphate (R01530, EC 5.3.1.13). Catalysed by arabinose-5-phosphate isomerase: IM816_14220.
(2) D-Arabinose 5-phosphate <=> 3-Deoxy-D-manno-octulosonate 8-phosphate. 3-Deoxy-D-manno-octulosonate 8-phosphate + Orthophosphate <=> Phosphoenolpyruvate + D-Arabinose 5-phosphate + H2O (R03254, EC 2.5.1.55). Catalysed by 2-dehydro-3-deoxyphosphooctonate aldolase (KDO 8-P synthase): kdsA (IM816_11590).
(3) 3-Deoxy-D-manno-octulosonate 8-phosphate <=> 3-Deoxy-D-manno-octulosonate. 3-Deoxy-D-manno-octulosonate 8-phosphate + H2O <=> 3-Deoxy-D-manno-octulosonate + Orthophosphate (R03350, EC 3.1.3.45). Catalysed by 3-deoxy-D-manno-octulosonate 8-phosphate phosphatase (KDO 8-P phosphatase): IM816_14225.
(4) 3-Deoxy-D-manno-octulosonate <=> CMP-3-deoxy-D-manno-octulosonate. CTP + 3-Deoxy-D-manno-octulosonate <=> Diphosphate + CMP-3-deoxy-D-manno-octulosonate (R03351, EC 2.7.7.38). Catalysed by 3-deoxy-manno-octulosonate cytidylyltransferase (CMP-KDO synthetase): kdsB (IM816_05600).

Entner-Doudoroff pathway, glucose-6P => glyceraldehyde-3P + pyruvate (module M00008, complete in this genome):
(1) beta-D-Glucose 6-phosphate <=> D-Glucono-1,5-lactone 6-phosphate. Reaction R02736 (zwf, IM816_03550), as in step 1 of module M00004.
(2) D-Glucono-1,5-lactone 6-phosphate <=> 6-Phospho-D-gluconate. Reaction R02035 (pgl), as in step 2 of module M00004.
(3) 6-Phospho-D-gluconate <=> 2-Dehydro-3-deoxy-6-phospho-D-gluconate. 6-Phospho-D-gluconate <=> 2-Dehydro-3-deoxy-6-phospho-D-gluconate + H2O (R02036, EC 4.2.1.12). Catalysed by phosphogluconate dehydratase: IM816_00510.
(4) 2-Dehydro-3-deoxy-6-phospho-D-gluconate <=> D-Glyceraldehyde 3-phosphate + Pyruvate (R05605, EC 4.1.2.14). Catalysed by 2-dehydro-3-deoxyphosphogluconate aldolase / (4S)-4-hydroxy-2-oxoglutarate aldolase: eda (IM816_00505).

Glycine cleavage system (module M00621, complete in this genome):
(1) Glycine + Lipoylprotein <=> [Protein]-S8-aminomethyldihydrolipoyllysine + CO2 (R03425, EC 1.4.4.2). Catalysed by glycine cleavage system P protein (glycine dehydrogenase): gcvP (IM816_06450).
(2) [Protein]-S8-aminomethyldihydrolipoyllysine + Tetrahydrofolate <=> Dihydrolipoylprotein + 5,10-Methylenetetrahydrofolate + Ammonia (R04125, EC 2.1.2.10). Catalysed by glycine cleavage system T protein (aminomethyltransferase): gcvT (IM816_14375).
(3) Dihydrolipoylprotein <=> Lipoylprotein. Dihydrolipoylprotein + NAD+ <=> Lipoylprotein + NADH + H+ (R03815, EC 1.8.1.4). Catalysed by dihydrolipoyl dehydrogenase: lpdA.
(4) From the substrate of step 2: Glycine + Tetrahydrofolate <=> Ammonia + 5,10-Methylenetetrahydrofolate. Glycine + Tetrahydrofolate + NAD+ <=> 5,10-Methylenetetrahydrofolate + Ammonia + CO2 + NADH + H+ (R01221, EC 1.4.1.27). Catalysed by glycine cleavage system P protein (glycine dehydrogenase): gcvP; dihydrolipoyl dehydrogenase: lpdA; glycine cleavage system T protein (aminomethyltransferase): gcvT; glycine cleavage system H protein: gcvH (IM816_14365).

Leucine biosynthesis, 2-oxoisovalerate => 2-oxoisocaproate (module M00432, complete in this genome):
(1) 3-Methyl-2-oxobutanoic acid + Acetyl-CoA <=> alpha-Isopropylmalate. alpha-Isopropylmalate + CoA <=> Acetyl-CoA + 3-Methyl-2-oxobutanoic acid + H2O (R01213, EC 2.3.3.13). Catalysed by 2-isopropylmalate synthase: IM816_01170.
(2) alpha-Isopropylmalate => (2R,3S)-3-Isopropylmalate. alpha-Isopropylmalate <=> 2-Isopropylmaleate + H2O (R03968, EC 4.2.1.33). Catalysed by 3-isopropylmalate/(R)-2-methylmalate dehydratase large subunit: leuC (IM816_01160); 3-isopropylmalate/(R)-2-methylmalate dehydratase small subunit: leuD (IM816_01155). Then: (2R,3S)-3-Isopropylmalate <=> 2-Isopropylmaleate + H2O (R04001, EC 4.2.1.33). Catalysed by 3-isopropylmalate/(R)-2-methylmalate dehydratase large subunit: leuC; 3-isopropylmalate/(R)-2-methylmalate dehydratase small subunit: leuD.
(3) (2R,3S)-3-Isopropylmalate <=> 4-Methyl-2-oxopentanoate. (2R,3S)-3-Isopropylmalate + NAD+ <=> (2S)-2-Isopropyl-3-oxosuccinate + NADH + H+ (R04426, EC 1.1.1.85). Catalysed by 3-isopropylmalate dehydrogenase: leuB (IM816_01150). Then: 4-Methyl-2-oxopentanoate + CO2 <=> (2S)-2-Isopropyl-3-oxosuccinate (R01652). Non-enzymatic.

Fatty acid biosynthesis, initiation (module M00082, complete in this genome):
(1) Acetyl-CoA <=> Malonyl-CoA. ATP + Acetyl-CoA + HCO3- <=> ADP + Orthophosphate + Malonyl-CoA (R00742, EC 6.4.1.2). Catalysed by acetyl-CoA carboxylase, biotin carboxylase subunit: accC (IM816_16205); acetyl-CoA carboxylase carboxyl transferase subunit alpha: IM816_04375; acetyl-CoA carboxylase carboxyl transferase subunit beta: IM816_06760; acetyl-CoA carboxylase biotin carboxyl carrier protein: IM816_16200.
(2) Malonyl-CoA <=> Malonyl-[acyl-carrier protein]. Malonyl-CoA + Acyl-carrier protein <=> CoA + Malonyl-[acyl-carrier protein] (R01626, EC 2.3.1.39). Catalysed by [acyl-carrier-protein] S-malonyltransferase: fabD (IM816_11215).
(3) From the substrate of step 1: Acetyl-CoA <=> Acetyl-[acyl-carrier protein]. Reaction R01624. No gene is listed for this step.
(4) Acetyl-[acyl-carrier protein] + Malonyl-[acyl-carrier protein] <=> Acetoacetyl-[acp]. Reaction R04355 (IM816_12365, IM816_12405, IM816_17400, fabF, IM816_12360), as in step 1 of module M00083.
- Alternative to steps 3-4: Acetyl-CoA + Malonyl-[acyl-carrier protein] <=> Acetoacetyl-[acp]. Acetyl-CoA + Malonyl-[acyl-carrier protein] <=> Acetoacetyl-[acp] + CoA + CO2 (R10707, EC 2.3.1.180). Catalysed by 3-oxoacyl-[acyl-carrier-protein] synthase III: IM816_11220.

dTDP-L-Rha biosynthesis, Glc-1P => dTDP-L-Rha (module M00793, complete in this genome):
(1) D-Glucose 1-phosphate <=> dTDP-glucose. dTTP + D-Glucose 1-phosphate <=> Diphosphate + dTDP-glucose (R02328, EC 2.7.7.24). Catalysed by glucose-1-phosphate thymidylyltransferase: rfbA (IM816_14505).
(2) dTDP-glucose <=> dTDP-4-oxo-6-deoxy-D-glucose. dTDP-glucose <=> dTDP-4-oxo-6-deoxy-D-glucose + H2O (R06513, EC 4.2.1.46). Catalysed by dTDP-glucose 4,6-dehydratase: rfbB (IM816_14500).
(3) dTDP-4-oxo-6-deoxy-D-glucose <=> dTDP-4-dehydro-beta-L-rhamnose (R06514, EC 5.1.3.13). Catalysed by dTDP-4-dehydrorhamnose 3,5-epimerase: rfbC (IM816_14510).
(4) dTDP-4-dehydro-beta-L-rhamnose <=> dTDP-L-rhamnose. dTDP-L-rhamnose + NADP+ <=> dTDP-4-dehydro-beta-L-rhamnose + NADPH + H+ (R02777, EC 1.1.1.133). Catalysed by dTDP-4-dehydrorhamnose reductase: rfbD (IM816_14515).

Lipoic acid biosynthesis, plants and bacteria, octanoyl-ACP => dihydrolipoyl-E2/H (module M00881, complete in this genome):
(1) Octanoyl-[acp] <=> [Lipoyl-carrier protein E2]-N6-octanoyl-L-lysine. Octanoyl-[acp] + Lipoyl-carrier protein E2 <=> [Lipoyl-carrier protein E2]-N6-octanoyl-L-lysine + Acyl-carrier protein (R12427, EC 2.3.1.181). Catalysed by lipoyl(octanoyl) transferase: lipB (IM816_02340).
(2) [Lipoyl-carrier protein E2]-N6-octanoyl-L-lysine <=> Enzyme N6-(dihydrolipoyl)lysine. [Lipoyl-carrier protein E2]-N6-octanoyl-L-lysine + [Fe-S] cluster scaffold protein carrying a [4Fe-4S]2+ cluster + 2 S-Adenosyl-L-methionine + 2 Reduced [2Fe-2S] ferredoxin + 8 H+ <=> Enzyme N6-(dihydrolipoyl)lysine + [Fe-S] cluster scaffold protein + 2 Hydrogen sulfide + 4 Fe2+ + 2 L-Methionine + 2 5'-Deoxyadenosine + 2 Oxidized [2Fe-2S] ferredoxin (R12423, EC 2.8.1.8). Catalysed by lipoyl synthase: lipA (IM816_02345).
(3) From the substrate of step 1: Octanoyl-[acp] <=> [Glycine cleavage system H]-N6-octanoyl-L-lysine. Octanoyl-[acp] + Glycine cleavage system H <=> [Glycine cleavage system H]-N6-octanoyl-L-lysine + Acyl-carrier protein (R12428, EC 2.3.1.181). Catalysed by lipoyl(octanoyl) transferase: lipB.
(4) [Glycine cleavage system H]-N6-octanoyl-L-lysine <=> Dihydrolipoylprotein. [Glycine cleavage system H]-N6-octanoyl-L-lysine + [Fe-S] cluster scaffold protein carrying a [4Fe-4S]2+ cluster + 2 S-Adenosyl-L-methionine + 2 Reduced [2Fe-2S] ferredoxin + 8 H+ <=> Dihydrolipoylprotein + [Fe-S] cluster scaffold protein + 2 Hydrogen sulfide + 4 Fe2+ + 2 L-Methionine + 2 5'-Deoxyadenosine + 2 Oxidized [2Fe-2S] ferredoxin (R12424, EC 2.8.1.8). Catalysed by lipoyl synthase: lipA.

UDP-MurNAc biosynthesis, anhMurNAc => UDP-MurNAc (module M00996, complete in this genome):
(1) 1,6-Anhydro-N-acetyl-beta-muramate <=> N-Acetylmuramic acid 6-phosphate. ATP + 1,6-Anhydro-N-acetyl-beta-muramate + H2O <=> ADP + N-Acetylmuramic acid 6-phosphate (R12755, EC 2.7.1.170). Catalysed by anhydro-N-acetylmuramic acid kinase: IM816_00920.
(2) N-Acetylmuramic acid 6-phosphate <=> N-Acetylmuramate. N-Acetylmuramic acid 6-phosphate + H2O <=> N-Acetylmuramate + Orthophosphate (R11785, EC 3.1.3.105). Catalysed by N-acetyl-D-muramate 6-phosphate phosphatase: IM816_12000.
(3) N-Acetylmuramate <=> N-Acetylmuramic acid alpha-1-phosphate. N-Acetylmuramate + ATP <=> N-Acetylmuramic acid alpha-1-phosphate + ADP (R11024, EC 2.7.1.221). Catalysed by N-acetylmuramate 1-kinase: IM816_14110.
(4) N-Acetylmuramic acid alpha-1-phosphate <=> UDP-N-acetylmuramate. N-Acetylmuramic acid alpha-1-phosphate + UTP <=> UDP-N-acetylmuramate + Diphosphate (R11025, EC 2.7.7.99). Catalysed by N-acetyl-alpha-D-muramate 1-phosphate uridylyltransferase: IM816_14115.

Phenylalanine biosynthesis, chorismate => phenylpyruvate => phenylalanine (module M00024, complete in this genome):
(1) Chorismate <=> Prephenate (R01715, EC 5.4.99.5). Catalysed by chorismate mutase / prephenate dehydratase: pheA (IM816_05585).
(2) Prephenate <=> Phenylpyruvate. Prephenate <=> Phenylpyruvate + H2O + CO2 (R01373, EC 4.2.1.51). Catalysed by chorismate mutase / prephenate dehydratase: pheA.
(3) Phenylpyruvate <=> L-Phenylalanine. L-Phenylalanine + 2-Oxoglutarate <=> Phenylpyruvate + L-Glutamate (R00694, EC 2.6.1.1, 2.6.1.57, 2.6.1.9). Catalysed by aspartate aminotransferase: IM816_07050; histidinol-phosphate aminotransferase: hisC, IM816_05590; aromatic-amino-acid transaminase: IM816_17180.

Proline biosynthesis, glutamate => proline (module M00015, complete in this genome):
(1) L-Glutamate <=> L-Glutamyl 5-phosphate. ATP + L-Glutamate <=> ADP + L-Glutamyl 5-phosphate (R00239, EC 2.7.2.11). Catalysed by glutamate 5-kinase: proB (IM816_11925).
(2) L-Glutamyl 5-phosphate <=> L-Glutamate 5-semialdehyde. L-Glutamate 5-semialdehyde + Orthophosphate + NADP+ <=> L-Glutamyl 5-phosphate + NADPH + H+ (R03313, EC 1.2.1.41). Catalysed by glutamate-5-semialdehyde dehydrogenase: IM816_11920.
(3) L-Glutamate 5-semialdehyde <=> (S)-1-Pyrroline-5-carboxylate. L-Glutamate 5-semialdehyde <=> (S)-1-Pyrroline-5-carboxylate + H2O (R03314). Non-enzymatic.
(4) (S)-1-Pyrroline-5-carboxylate <=> L-Proline. L-Proline + NADP+ <=> (S)-1-Pyrroline-5-carboxylate + NADPH + H+ (R01251, EC 1.5.1.2). Catalysed by pyrroline-5-carboxylate reductase: IM816_13180.

UDP-Glc biosynthesis, Glc => UDP-Glc (module M00549, complete in this genome):
(1) alpha-D-Glucose <=> alpha-D-Glucose 6-phosphate. Reaction R01786 (glk, IM816_04385), as in step 1 of module M00001.
(2) alpha-D-Glucose 6-phosphate <=> D-Glucose 1-phosphate. D-Glucose 1-phosphate <=> alpha-D-Glucose 6-phosphate (R00959, EC 5.4.2.2). Catalysed by phosphoglucomutase: IM816_09360; phosphomannomutase / phosphoglucomutase: IM816_00885, IM816_14525.
(3) D-Glucose 1-phosphate <=> UDP-glucose. UTP + D-Glucose 1-phosphate <=> Diphosphate + UDP-glucose (R00289, EC 2.7.7.9). Catalysed by UTP--glucose-1-phosphate uridylyltransferase: galU (IM816_06955).

Phosphatidylethanolamine (PE) biosynthesis, PA => PS => PE (module M00093, complete in this genome):
(1) Phosphatidate <=> CDP-diacylglycerol. CTP + Phosphatidate <=> Diphosphate + CDP-diacylglycerol (R01799, EC 2.7.7.41). Catalysed by phosphatidate cytidylyltransferase: IM816_13690.
(2) CDP-diacylglycerol <=> Phosphatidylserine. CDP-diacylglycerol + L-Serine <=> CMP + Phosphatidylserine (R01800, EC 2.7.8.8). Catalysed by CDP-diacylglycerol---serine O-phosphatidyltransferase: pssA (IM816_12965).
(3) Phosphatidylserine <=> Phosphatidylethanolamine. Phosphatidylserine <=> Phosphatidylethanolamine + CO2 (R02055, EC 4.1.1.65). Catalysed by phosphatidylserine decarboxylase: psd (IM816_06645).

GDP-Man biosynthesis, Fru-6P => GDP-Man (module M01000, complete in this genome):
(1) D-Fructose 6-phosphate <=> D-Mannose 6-phosphate. D-Mannose 6-phosphate <=> D-Fructose 6-phosphate (R00772, EC 5.3.1.8). Catalysed by mannose-1-phosphate guanylyltransferase / mannose-6-phosphate isomerase: IM816_14520.
(2) D-Mannose 6-phosphate <=> D-Mannose 1-phosphate (R01818, EC 5.4.2.8). Catalysed by phosphomannomutase / phosphoglucomutase: IM816_00885, IM816_14525.
(3) D-Mannose 1-phosphate <=> GDP-mannose. GTP + D-Mannose 1-phosphate <=> Diphosphate + GDP-mannose (R00885, EC 2.7.7.13). Catalysed by mannose-1-phosphate guanylyltransferase / mannose-6-phosphate isomerase: IM816_14520.

Cysteine biosynthesis, homocysteine + serine => cysteine (module M00338, complete in this genome):
(1) L-Serine + L-Homocysteine <=> L-Cystathionine. L-Serine + L-Homocysteine <=> L-Cystathionine + H2O (R01290, EC 4.2.1.22). Catalysed by cystathionine beta-synthase: IM816_14550.
(2) L-Cystathionine <=> L-Cysteine. L-Cystathionine + H2O <=> L-Cysteine + Ammonia + 2-Oxobutanoate (R01001, EC 4.4.1.1). Catalysed by cystathionine gamma-lyase: IM816_14495.

Glutathione biosynthesis, glutamate => glutathione (module M00118, complete in this genome):
(1) L-Glutamate <=> gamma-L-Glutamyl-L-cysteine. ATP + L-Glutamate + L-Cysteine <=> ADP + Orthophosphate + gamma-L-Glutamyl-L-cysteine (R00894, EC 6.3.2.2). Catalysed by glutamate---cysteine ligase: IM816_16990.
(2) gamma-L-Glutamyl-L-cysteine <=> Glutathione. ATP + gamma-L-Glutamyl-L-cysteine + Glycine <=> ADP + Orthophosphate + Glutathione (R00497, EC 6.3.2.3). Catalysed by glutathione synthase: gshB (IM816_13130).

Phosphate acetyltransferase-acetate kinase pathway, acetyl-CoA => acetate (module M00579, complete in this genome):
(1) Acetyl-CoA <=> Acetyl phosphate. Acetyl-CoA + Orthophosphate <=> CoA + Acetyl phosphate (R00230, EC 2.3.1.8). Catalysed by phosphate acetyltransferase: IM816_09020.
(2) Acetyl phosphate <=> Acetate. ATP + Acetate <=> ADP + Acetyl phosphate (R00315, EC 2.7.2.1). Catalysed by acetate kinase: IM816_07975.

Proline degradation, proline => glutamate (module M00970, complete in this genome):
(1) L-Proline <=> (S)-1-Pyrroline-5-carboxylate. L-Proline + Quinone <=> (S)-1-Pyrroline-5-carboxylate + Hydroquinone (R01253, EC 1.5.5.2). Catalysed by RHH-type transcriptional regulator, proline utilization regulon repressor / proline dehydrogenase / delta 1-pyrroline-5-carboxylate dehydrogenase: putA (IM816_01845).
(2) (S)-1-Pyrroline-5-carboxylate <=> L-Glutamate 5-semialdehyde. L-Glutamate 5-semialdehyde <=> (S)-1-Pyrroline-5-carboxylate + H2O (R03314). Non-enzymatic.
(3) L-Glutamate 5-semialdehyde <=> L-Glutamate. L-Glutamate 5-semialdehyde + NADP+ + H2O <=> L-Glutamate + NADPH + H+ (R13148, EC 1.2.1.88). Catalysed by RHH-type transcriptional regulator, proline utilization regulon repressor / proline dehydrogenase / delta 1-pyrroline-5-carboxylate dehydrogenase: putA.

GDP-L-Fuc biosynthesis, GDP-Man => GDP-L-Fuc (module M01016, complete in this genome):
(1) GDP-mannose <=> GDP-4-dehydro-6-deoxy-D-mannose. GDP-mannose <=> GDP-4-dehydro-6-deoxy-D-mannose + H2O (R00888, EC 4.2.1.47). Catalysed by GDPmannose 4,6-dehydratase: gmd (IM816_04745).
(2) GDP-4-dehydro-6-deoxy-D-mannose <=> GDP-L-fucose. GDP-L-fucose + NADP+ <=> GDP-4-dehydro-6-deoxy-D-mannose + NADPH + H+ (R05692, EC 1.1.1.271). Catalysed by GDP-L-fucose synthase: IM816_04740.

UDP-GlcA/GalA biosynthesis, UDP-Glc => UDP-GlcA => UDP-GalA (module M00999, complete in this genome):
(1) UDP-glucose <=> UDP-glucuronate. UDP-glucose + H2O + 2 NAD+ <=> UDP-glucuronate + 2 NADH + 2 H+ (R00286, EC 1.1.1.22). Catalysed by UDPglucose 6-dehydrogenase: IM816_07370.
(2) UDP-glucuronate <=> UDP-D-galacturonate (R01385, EC 5.1.3.6). Catalysed by UDP-glucuronate 4-epimerase: IM816_04980, IM816_06210, IM816_08310.

Tetrahydrofolate biosynthesis, GTP => THF (module M00126, partly present):
(1) GTP <=> Formamidopyrimidine nucleoside triphosphate. Reaction R00428 (folE, IM816_11990), as in step 1 of module M00988.
(2) Formamidopyrimidine nucleoside triphosphate <=> 2,5-Diaminopyrimidine nucleoside triphosphate. Reaction R05046 (folE, IM816_11990), as in step 2 of module M00988.
(3) 2,5-Diaminopyrimidine nucleoside triphosphate <=> 2,5-Diamino-6-(5'-triphosphoryl-3',4'-trihydroxy-2'-oxopentyl)-amino-4-oxopyrimidine. Reaction R05048 (folE, IM816_11990), as in step 3 of module M00988.
(4) 2,5-Diamino-6-(5'-triphosphoryl-3',4'-trihydroxy-2'-oxopentyl)-amino-4-oxopyrimidine <=> 7,8-Dihydroneopterin 3'-triphosphate. Reaction R04639 (folE, IM816_11990), as in step 4 of module M00988.
(5) 7,8-Dihydroneopterin 3'-triphosphate <=> Dihydroneopterin phosphate. Reaction R04638. No gene is listed for this step.
(6) Dihydroneopterin phosphate <=> 7,8-Dihydroneopterin. Reaction R04621. No gene is listed for this step.
(7) 7,8-Dihydroneopterin <=> 6-(Hydroxymethyl)-7,8-dihydropterin. 7,8-Dihydroneopterin <=> Glycolaldehyde + 6-(Hydroxymethyl)-7,8-dihydropterin (R03504, EC 4.1.2.25). Catalysed by 7,8-dihydroneopterin aldolase/epimerase/oxygenase: folB (IM816_01715).
(8) 6-(Hydroxymethyl)-7,8-dihydropterin <=> 6-Hydroxymethyl-7,8-dihydropterin diphosphate. ATP + 6-(Hydroxymethyl)-7,8-dihydropterin <=> AMP + 6-Hydroxymethyl-7,8-dihydropterin diphosphate (R03503, EC 2.7.6.3). Catalysed by 2-amino-4-hydroxy-6-hydroxymethyldihydropteridine diphosphokinase: folK (IM816_01725), folK (IM816_11650).
(9) From the product of step 7: 6-(Hydroxymethyl)-7,8-dihydropterin <=> Dihydropteroate. 6-(Hydroxymethyl)-7,8-dihydropterin + 4-Aminobenzoate <=> Dihydropteroate + H2O (R03066, EC 2.5.1.15). Catalysed by dihydropteroate synthase: folP (IM816_08195).
(10) From the product of step 8: 6-Hydroxymethyl-7,8-dihydropterin diphosphate <=> Dihydropteroate. 6-Hydroxymethyl-7,8-dihydropterin diphosphate + 4-Aminobenzoate <=> Diphosphate + Dihydropteroate (R03067, EC 2.5.1.15). Catalysed by dihydropteroate synthase: folP.
(11) Dihydropteroate <=> Dihydrofolate. ATP + Dihydropteroate + L-Glutamate <=> ADP + Orthophosphate + Dihydrofolate (R02237, EC 6.3.2.12, 6.3.2.17). Catalysed by dihydrofolate synthase / folylpolyglutamate synthase: folC (IM816_11030).
(12) Dihydrofolate <=> Tetrahydrofolate. Tetrahydrofolate + NAD+ <=> Dihydrofolate + NADH + H+ (R00936, EC 1.5.1.3). Catalysed by dihydrofolate reductase: IM816_12795. Alternatively: Tetrahydrofolate + NADP+ <=> Dihydrofolate + NADPH + H+ (R00939, EC 1.5.1.3). Catalysed by dihydrofolate reductase: IM816_12795.

KDO2-lipid A biosynthesis, Raetz pathway, LpxL-LpxM type (module M00060, partly present):
(1) UDP-N-acetyl-alpha-D-glucosamine <=> UDP-3-O-(3-hydroxytetradecanoyl)-N-acetylglucosamine. (3R)-3-Hydroxytetradecanoyl-[acyl-carrier protein] + UDP-N-acetyl-alpha-D-glucosamine <=> Acyl-carrier protein + UDP-3-O-(3-hydroxytetradecanoyl)-N-acetylglucosamine (R04567, EC 2.3.1.129). Catalysed by UDP-N-acetylglucosamine acyltransferase: lpxA (IM816_13720).
(2) UDP-3-O-(3-hydroxytetradecanoyl)-N-acetylglucosamine <=> UDP-3-O-(3-hydroxytetradecanoyl)-D-glucosamine. UDP-3-O-(3-hydroxytetradecanoyl)-N-acetylglucosamine + H2O <=> UDP-3-O-(3-hydroxytetradecanoyl)-D-glucosamine + Acetate (R04587, EC 3.5.1.108). Catalysed by UDP-3-O-[3-hydroxymyristoyl] N-acetylglucosamine deacetylase: IM816_15230.
(3) UDP-3-O-(3-hydroxytetradecanoyl)-D-glucosamine <=> UDP-2,3-bis(3-hydroxytetradecanoyl)glucosamine. UDP-3-O-(3-hydroxytetradecanoyl)-D-glucosamine + (3R)-3-Hydroxytetradecanoyl-[acyl-carrier protein] <=> UDP-2,3-bis(3-hydroxytetradecanoyl)glucosamine + Acyl-carrier protein (R04550, EC 2.3.1.191). Catalysed by UDP-3-O-[3-hydroxymyristoyl] glucosamine N-acyltransferase: lpxD (IM816_13710).
(4) UDP-2,3-bis(3-hydroxytetradecanoyl)glucosamine <=> Lipid X. UDP-2,3-bis(3-hydroxytetradecanoyl)glucosamine + H2O <=> UMP + Lipid X (R04549, EC 3.6.1.54). Catalysed by UDP-2,3-diacylglucosamine hydrolase: IM816_11005.
(5) UDP-2,3-bis(3-hydroxytetradecanoyl)glucosamine + Lipid X <=> Lipid A disaccharide. UDP-2,3-bis(3-hydroxytetradecanoyl)glucosamine + Lipid X <=> UDP + Lipid A disaccharide (R04606, EC 2.4.1.182). Catalysed by lipid-A-disaccharide synthase: lpxB (IM816_13725).
(6) Lipid A disaccharide <=> 2,3,2'3'-Tetrakis(3-hydroxytetradecanoyl)-D-glucosaminyl-1,6-beta-D-glucosamine 1,4'-bisphosphate. ATP + Lipid A disaccharide <=> ADP + 2,3,2'3'-Tetrakis(3-hydroxytetradecanoyl)-D-glucosaminyl-1,6-beta-D-glucosamine 1,4'-bisphosphate (R04657, EC 2.7.1.130). Catalysed by tetraacyldisaccharide 4'-kinase: IM816_08130.
(7) 2,3,2'3'-Tetrakis(3-hydroxytetradecanoyl)-D-glucosaminyl-1,6-beta-D-glucosamine 1,4'-bisphosphate <=> 3-Deoxy-D-manno-octulosonyl-lipid IV(A). 2,3,2'3'-Tetrakis(3-hydroxytetradecanoyl)-D-glucosaminyl-1,6-beta-D-glucosamine 1,4'-bisphosphate + CMP-3-deoxy-D-manno-octulosonate <=> 3-Deoxy-D-manno-octulosonyl-lipid IV(A) + CMP (R04658, EC 2.4.99.12). Catalysed by 3-deoxy-D-manno-octulosonic-acid transferase: waaA (IM816_15975).
(8) 3-Deoxy-D-manno-octulosonyl-lipid IV(A) <=> KDO2-lipid IVA. 3-Deoxy-D-manno-octulosonyl-lipid IV(A) + CMP-3-deoxy-D-manno-octulosonate <=> KDO2-lipid IVA + CMP (R05074, EC 2.4.99.13). Catalysed by 3-deoxy-D-manno-octulosonic-acid transferase: waaA.
(9) KDO2-lipid IVA <=> Lauroyl-KDO2-lipid IV(A). Dodecanoyl-[acyl-carrier protein] + KDO2-lipid IVA <=> Lauroyl-KDO2-lipid IV(A) + Acyl-carrier protein (R05146, EC 2.3.1.241). Catalysed by Kdo2-lipid IVA lauroyltransferase/acyltransferase: lpxL (IM816_15980).
(10) Lauroyl-KDO2-lipid IV(A) <=> KDO2-lipid A. Reaction R05075. No gene is listed for this step.

Reductive citrate cycle (Arnon-Buchanan cycle) (module M00173, partly present):
(1) Acetyl-CoA <=> Pyruvate. Reaction R01196 or R10866. No gene is listed for this step.
(2) Pyruvate <=> Phosphoenolpyruvate. ATP + Pyruvate + H2O <=> AMP + Phosphoenolpyruvate + Orthophosphate (R00199, EC 2.7.9.2). Catalysed by pyruvate, water dikinase: ppsA (IM816_07330).
(3) Phosphoenolpyruvate <=> Oxaloacetate. Orthophosphate + Oxaloacetate <=> H2O + Phosphoenolpyruvate + CO2 (R00345, EC 4.1.1.31). Catalysed by phosphoenolpyruvate carboxylase: ppc (IM816_15620).
(4) Oxaloacetate <=> (S)-Malate. Reaction R00342 (IM816_07055), as in step 10 of module M00009.
(5) (S)-Malate <=> Fumarate. Reaction R01082 (IM816_07970, fumC, IM816_10740), as in step 9 of module M00009.
(6) Fumarate <=> Succinate. Reaction R02164 (IM816_07750, IM816_07755, sdhC, sdhD), as in step 8 of module M00009.
(7) Succinate <=> Succinyl-CoA. Reaction R00405 (sucD, sucC), as in step 7 of module M00009.
(8) Succinyl-CoA <=> 2-Oxoglutarate. Reaction R01197. No gene is listed for this step.
(9) 2-Oxoglutarate <=> Isocitrate. Reaction R00267 (IM816_01450), as in step 3 of module M00009.
(10) Isocitrate <=> cis-Aconitate. Reaction R01900 (acnA), as in step 2 of module M00009.
(11) cis-Aconitate <=> Citrate. Reaction R01325 (acnA), as in step 2 of module M00009.
(12) Citrate <=> (3S)-Citryl-CoA. Reaction R01322. No gene is listed for this step.
(13) (3S)-Citryl-CoA <=> Oxaloacetate + Acetyl-CoA. Reaction R00354. No gene is listed for this step.

Ubiquinone biosynthesis, prokaryotes, chorismate (+ polyprenyl-PP) => ubiquinol (module M00117, partly present):
(1) Chorismate <=> 4-Hydroxybenzoate. 4-Hydroxybenzoate + Pyruvate <=> Chorismate (R01302, EC 4.1.3.40). Catalysed by chorismate lyase / 3-hydroxybenzoate synthase: IM816_17450.
(2) 4-Hydroxybenzoate + all-trans-Polyprenyl diphosphate <=> 4-Hydroxy-3-polyprenylbenzoate. all-trans-Polyprenyl diphosphate + 4-Hydroxybenzoate <=> 4-Hydroxy-3-polyprenylbenzoate + Diphosphate (R05000, EC 2.5.1.39). Catalysed by 4-hydroxybenzoate polyprenyltransferase: ubiA (IM816_01115).
(3) 4-Hydroxy-3-polyprenylbenzoate <=> 2-Polyprenylphenol. Reaction R04985. No gene is listed for this step.
